One subsystem of HNC47_without_fbc (Kange2014/dGSMEF), a genome-scale metabolic model of an organism or community that the file does not name: 18 reactions and 17 genes.
The model file names no subsystems; reactions are grouped by the subsystem or pathway that their identifiers have in BiGG, VMH, KEGG or MetaCyc, so a group may be only a fragment of its pathway.

- Periplasmic protein disulfide isomerase I (reduced) [periplasm] + Ubiquinone-8 [cytosol] => Ubiquinol-8 [cytosol] + Periplasmic protein disulfide isomerase I (oxidized) [periplasm]. DsbA protein reoxidation reaction (aerobic), encoded by HNC47_03830 and HNC47_01165.
- Menaquinone 8 [cytosol] + Periplasmic protein disulfide isomerase I (reduced) [periplasm] => Periplasmic protein disulfide isomerase I (oxidized) [periplasm] + Menaquinol 8 [cytosol]. DsbA protein reoxidation reaction (anaerobic), encoded by HNC47_03830 and HNC47_01165.
- Octadecenoate (n-C18:1) [periplasm] + H+ [periplasm] => Octadecenoate (n-C18:1) [cytosol] + H+ [cytosol]. Octadecenoate transport via proton symport, encoded by HNC47_02293.
- H+ [periplasm] + Glycine betaine [periplasm] <=> H+ [cytosol] + Glycine betaine [cytosol]. Glycine betaine transport via proton symport (periplasm), encoded by HNC47_04104.
- H+ [periplasm] + Hexadecanoate (n-C16:0) [periplasm] => H+ [cytosol] + Hexadecanoate (n-C16:0) [cytosol]. Hexadecanoate transport via proton symport, encoded by HNC47_02288.
- 1-deoxy-D-xylulose [extracellular space] <=> 1-deoxy-D-xylulose [periplasm]. 1-deoxy-d-xyluose transport, encoded by HNC47_00255 or HNC47_01372 or HNC47_02162.
- Chitobiose [periplasm] + Phosphoenolpyruvate [cytosol] => Pyruvate [cytosol] + Chitobiose-6-phosphate [cytosol]. Chitobiose transport via PTS, encoded by HNC47_01728 and HNC47_01730 and HNC47_01729 and HNC47_02344 and HNC47_02345. Closed in the default model.
- N Ribosylnicotinamide [periplasm] => N Ribosylnicotinamide [cytosol]. Nicotinamide riboside transport, encoded by HNC47_00734.
- Octadecanoate (n-C18:0) [periplasm] + H+ [periplasm] => H+ [cytosol] + Octadecanoate (n-C18:0) [cytosol]. Octadecanoate transport via proton symport, encoded by HNC47_02293.
- L-gulonate [extracellular space] <=> L-gulonate [periplasm]. L-gulonate transport, encoded by HNC47_00255 or HNC47_01372 or HNC47_02162.
- H+ [periplasm] + Tetradecanoate (n-C14:0) [periplasm] => Tetradecanoate (n-C14:0) [cytosol] + H+ [cytosol]. Tetradecanoate transport via proton symport, encoded by HNC47_02294.
- H+ [periplasm] + Dodecanoate (n-C12:0) [periplasm] => Dodecanoate (n-C12:0) [cytosol] + H+ [cytosol]. Dodecanoate transport via proton symport, encoded by HNC47_02294.
- H+ [periplasm] + Myo-Inositol [periplasm] => H+ [cytosol] + Myo-Inositol [cytosol]. Myo-inositol transport, no gene assigned.
- H+ [extracellular space] + Myo-Inositol [extracellular space] <=> Myo-Inositol [cytosol] + H+ [cytosol]. Inositol transport in via proton symport, no gene assigned.
- Tricarballylate [extracellular space] => Tricarballylate [periplasm]. Tricarballylate transport into periplasm, no gene assigned.
- Sodium [periplasm] + L-Leucine [periplasm] <=> Sodium [cytosol] + L-Leucine [cytosol]. L-leucine transport in via sodium symport, encoded by HNC47_00370.
- 4-Hydroxy-L-threonine [extracellular space] <=> 4-Hydroxy-L-threonine [periplasm]. 4-hydroxy-L-threonine transport, encoded by HNC47_00255 or HNC47_01372 or HNC47_02162.
- Agmatine [periplasm] + Putrescine [cytosol] <=> Agmatine [cytosol] + Putrescine [periplasm]. Agmatine/putrescine antiporter (periplasm), encoded by HNC47_00544.

Subsystem: Transport